# Cardiolipin Biosynthesis CL(14:1(9Z)/18:0/22:0/22:0) (SMP0097441, PW098464)

Organism: Drosophila melanogaster
Category: Metabolic

## Summary
Cardiolipin (CL) is an important component of the inner mitochondrial membrane where it constitutes about 20% of the total lipid composition. It is essential for the optimal function of numerous enzymes that are involved in mitochondrial energy metabolism (Wikipedia). Cardiolipin biosynthesis occurs mainly in the mitochondria, but there also exists an alternative synthesis route for CDP-diacylglycerol that takes place in the endoplasmic reticulum. This second route may supplement this pathway. All membrane-localized enzymes are coloured dark green in the image. First, dihydroxyacetone phosphate (or glycerone phosphate) from glycolysis is used by the cytosolic enzyme glycerol-3-phosphate dehydrogenase [NAD(+)] to synthesize sn-glycerol 3-phosphate. Second, the mitochondrial outer membrane enzyme glycerol-3-phosphate acyltransferase esterifies an acyl-group to the sn-1 position of sn-glycerol 3-phosphate to form 1-acyl-sn-glycerol 3-phosphate (lysophosphatidic acid or LPA). Third, the enzyme 1-acyl-sn-glycerol-3-phosphate acyltransferase converts LPA into phosphatidic acid (PA or 1,2-diacyl-sn-glycerol 3-phosphate) by esterifying an acyl-group to the sn-2 position of the glycerol backbone. PA is then transferred to the inner mitochondrial membrane to continue cardiolipin synthesis. Fourth, magnesium-dependent phosphatidate cytidylyltransferase catalyzes the conversion of PA into CDP-diacylglycerol. Fifth, CDP-diacylglycerol--glycerol-3-phosphate 3-phosphatidyltransferase synthesizes phosphatidylglycerophosphate (PGP). Sixth, phosphatidylglycerophosphatase and protein-tyrosine phosphatase dephosphorylates PGP to form phosphatidylglycerol (PG). Last, cardiolipin synthase catalyzes the synthesis of cardiolipin by transferring a phosphatidyl group from a second CDP-diacylglycerol to PG. It requires a divalent metal cation cofactor.

## Proteins
Phosphatidate cytidylyltransferase (CdsA-RA, B6IDT4); BcDNA.GH07066 (mino, Q9Y137); 1-acyl-sn-glycerol-3-phosphate acyltransferase (Agpat1, Q9VYJ4); Glycerol-3-phosphate dehydrogenase [NAD(+)], cytoplasmic (Gpdh, Q9VML0); CDP-diacylglycerol--glycerol-3-phosphate 3-phosphatidyltransferase (PL D, Q9VE36); Phosphatidylglycerophosphatase and protein-tyrosine phosphatase 1 (PTPMT1, Q9VCI6); Probable cardiolipin synthase (CMP-forming) (CLS, Q9VBN4)

## Metabolites
CDP-DG(14:1(9Z)/18:0); CDP-DG(22:0/22:0); CL(14:1(9Z)/18:0/22:0/22:0); Coenzyme A; Cytidine monophosphate; Cytidine triphosphate; Dihydroxyacetone phosphate; Glycerol 3-phosphate; Hydrogen Ion; LPA(14:1(9Z)/0:0); Myristoleoyl-CoA; NAD; NADH; PA(14:1(9Z)/18:0); PG(14:1(9Z)/18:0); PGP(14:1(9Z)/18:0); Phosphate; Pyrophosphate; Stearoyl-CoA; Water

## Reactions and transport
1. NADH + Dihydroxyacetone phosphate + Hydrogen Ion => NAD + Glycerol 3-phosphate; catalyst: Glycerol-3-phosphate dehydrogenase [NAD(+)], cytoplasmic (Gpdh)
2. Myristoleoyl-CoA + Glycerol 3-phosphate => Coenzyme A + LPA(14:1(9Z)/0:0); catalyst: BcDNA.GH07066 (mino)
3. Stearoyl-CoA + LPA(14:1(9Z)/0:0) => Coenzyme A + PA(14:1(9Z)/18:0); catalyst: 1-acyl-sn-glycerol-3-phosphate acyltransferase (Agpat1)
4. Transport: PA(14:1(9Z)/18:0) [Mitochondrial Outer Membrane] => PA(14:1(9Z)/18:0) [Mitochondrial Inner Membrane]
5. Cytidine triphosphate + PA(14:1(9Z)/18:0) => CDP-DG(14:1(9Z)/18:0) + Pyrophosphate; catalyst: Phosphatidate cytidylyltransferase (CdsA-RA); EC 2.7.7.41
6. CDP-DG(14:1(9Z)/18:0) + Glycerol 3-phosphate => Cytidine monophosphate + PGP(14:1(9Z)/18:0); catalyst: CDP-diacylglycerol--glycerol-3-phosphate 3-phosphatidyltransferase (PL D); EC 2.7.8.5
7. PGP(14:1(9Z)/18:0) + Water => PG(14:1(9Z)/18:0) + Phosphate; catalyst: Phosphatidylglycerophosphatase and protein-tyrosine phosphatase 1 (PTPMT1)
8. PG(14:1(9Z)/18:0) + CDP-DG(22:0/22:0) => Cytidine monophosphate + CL(14:1(9Z)/18:0/22:0/22:0); catalyst: Probable cardiolipin synthase (CMP-forming) (CLS)

## Linked pathways
Glycolysis via Dihydroxyacetone phosphate